Glycerophospholipid metabolism in an organism or community that the file does not name
Subsystem of sve_target_model_sco_complete (kaist-sbml/gem), a genome-scale metabolic model of an organism or community that the file does not name. It holds 6 reactions and 16 genes.

1. Phosphatidylcholine cholinephosphohydrolase
   H2O + phosphatidylcholine <-> H+ + choline phosphate + 1,2-diacyl-sn-glycerol  (cytoplasm)
   Genes: SVEN_RS25685 or SVEN_RS36275 or SVEN_RS11020

2. Phosphatidylethanolamine ethanolaminephosphohydrolase
   H+ + phosphoethanolamine + 1,2-diacyl-sn-glycerol <-> phosphatidylethanolamine zwitterion + H2O  (cytoplasm)
   Genes: SVEN_RS25685 or SVEN_RS36275 or SVEN_RS11020

3. phosphatidylethanolamine 2-acylhydrolase
   Fatty + 1-Acyl-sn-glycero-3-phosphoethanolamine <-> H2O + phosphatidylethanolamine zwitterion  (cytoplasm)
   Genes: SVEN_RS05130 or SVEN_RS31995 or SVEN_RS14460 or SVEN_RS04870 or SVEN_RS00365 or SVEN_RS32785 or SVEN_RS04125 or SVEN_RS13990 or SVEN_RS10865 or SVEN_RS20630 or SVEN_RS32725

4. Phosphatidylglycerol cholinephosphohydrolase
   Glycerol 3-phosphate + H+ + 1,2-diacyl-sn-glycerol <-> H2O + a phosphatidylglycerol  (cytoplasm)
   Genes: SVEN_RS25685 or SVEN_RS36275 or SVEN_RS11020

5. phosphatidylcholine 2-acylhydrolase
   phosphatidylcholine + H2O <-> Fatty + 1-Acyl-sn-glycero-3-phosphocholine + H+  (cytoplasm)
   Genes: SVEN_RS05130 or SVEN_RS31995 or SVEN_RS14460 or SVEN_RS04870 or SVEN_RS00365 or SVEN_RS32785 or SVEN_RS04125 or SVEN_RS13990 or SVEN_RS10865 or SVEN_RS20630 or SVEN_RS32725

6. sn-Glycerol-3-phosphate:NAD+ 2-oxidoreductase
   H+ + Dihydroxyacetone phosphate + NADH <-> NAD+ + Glycerol 3-phosphate  (cytoplasm)
   Genes: SVEN_RS09915 or SVEN_RS01255